AGORA2 Escherichia coli 2741950: Glycine, serine, alanine, and threonine metabolism
Organism: Escherichia coli 2741950
21 reactions and 34 genes.

1. aspartate kinase, irreversible (ASPKi)
   L-aspartate + ATP -> 4-Phospho-L-aspartate + ADP  (cytosol)
   Genes: 1116009.3.4558.peg or 1116009.3.4633.peg or 1116009.3.893.peg

2. aspartate-semialdehyde dehydrogenase (ASAD), EC 1.2.1.11
   L-Aspartate 4-semialdehyde + Nicotinamide adenine dinucleotide phosphate + hydrogenphosphate <-> 4-Phospho-L-aspartate + proton + Nicotinamide adenine dinucleotide phosphate - reduced  (cytosol)
   Genes: 1116009.3.4047_2.peg
   MetaNetX MNXR832

3. choline dehydrogenase (CHOLD), EC 1.1.1.-, 1.1.1.1
   Choline + Nicotinamide adenine dinucleotide -> betaine aldehyde + proton + Nicotinamide adenine dinucleotide - reduced  (cytosol)
   Genes: EC2741950_RS03315 or (EC2741950_RS09530 or EC2741950_RS08445 or EC2741950_RS21125 or WP_001058802.1 or EC2741950_RS24705 or WP_000061766.1)
   Rhea 33054; KEGG R08557; MetaNetX MNXR96697

4. betaine-aldehyde dehydrogenase (BETALDHx), EC 1.2.1.8
   betaine aldehyde + Water + Nicotinamide adenine dinucleotide -> glycine betaine + 2 proton + Nicotinamide adenine dinucleotide - reduced  (cytosol)
   Genes: EC2741950_RS03320
   Rhea 15308; KEGG R02565; MetaNetX MNXR96237

5. betaine-aldehyde dehydrogenase (BETALDHy), EC 1.2.1.8
   betaine aldehyde + Water + Nicotinamide adenine dinucleotide phosphate -> glycine betaine + 2 proton + Nicotinamide adenine dinucleotide phosphate - reduced  (cytosol)
   Genes: EC2741950_RS03320
   Rhea 30070; KEGG R02566; MetaNetX MNXR96238

6. homoserine dehydrogenase (NADH) (HSDx), EC 1.1.1.3
   L-homoserine + Nicotinamide adenine dinucleotide <-> L-Aspartate 4-semialdehyde + proton + Nicotinamide adenine dinucleotide - reduced  (cytosol)
   Genes: 1116009.3.4558_1.peg or 1116009.3.893_1.peg
   MetaNetX MNXR3044

7. homoserine dehydrogenase (NADPH) (HSDy), EC 1.1.1.3
   L-homoserine + Nicotinamide adenine dinucleotide phosphate <-> L-Aspartate 4-semialdehyde + proton + Nicotinamide adenine dinucleotide phosphate - reduced  (cytosol)
   Genes: 1116009.3.4558.peg or 1116009.3.893.peg
   MetaNetX MNXR3045

8. homoserine kinase (HSK), EC 2.7.1.39
   ATP + L-homoserine -> ADP + proton + O-phosphonato-L-homoserine(2-)  (cytosol)
   Genes: 1116009.3.894_6.peg
   Rhea 13988; KEGG R01771; MetaNetX MNXR100737

9. Threonine Synthase (THRS), EC 4.2.3.1
   Water + O-phosphonato-L-homoserine(2-) -> hydrogenphosphate + L-threonine  (cytosol)
   Genes: 1116009.3.895.peg
   KEGG R01466; MetaNetX MNXR104846

10. Threonine aldolase (THRAi)
   L-threonine -> Acetaldehyde + Glycine  (cytosol)
   Genes: 1116009.3.1217.peg

11. glycine-cleavage complex (GCCa), EC 1.4.4.2
   Glycine + proton + Lipoylprotein -> S-Aminomethyldihydrolipoylprotein + Carbon dioxide  (cytosol)
   Genes: EC2741950_RS17340
   MetaNetX MNXR55549

12. glycine cleavage complex (GCCb), EC 2.1.2.10
   S-Aminomethyldihydrolipoylprotein + 5,6,7,8-Tetrahydrofolate -> Dihydrolipolprotein + 5,10-Methylenetetrahydrofolate + Ammonium  (cytosol)
   Genes: (EC2741950_RS17350 and EC2741950_RS17345) or (EC2741950_RS15255 or WP_001028614.1)
   MetaNetX MNXR82977

13. glycine-cleavage complex (GCCc), EC 1.8.1.4
   Dihydrolipolprotein + Nicotinamide adenine dinucleotide -> proton + Lipoylprotein + Nicotinamide adenine dinucleotide - reduced  (cytosol)
   Genes: EC2741950_RS02125 or (EC2741950_RS17340 and EC2741950_RS17345) or (EC2741950_RS17345 and unknown genes
   MetaNetX MNXR2572

14. Glycine Hydroxymethyltransferase, Reversible (GHMT2r), EC 2.1.2.1
   L-serine + 5,6,7,8-Tetrahydrofolate <-> Glycine + Water + 5,10-Methylenetetrahydrofolate  (cytosol)
   Genes: 1116009.3.3057.peg
   Rhea 15484; KEGG R00945; MetaNetX MNXR100142

15. glycine C-acetyltransferase (GLYAT), EC 2.3.1.29
   Acetyl-CoA + Glycine <-> L-2-amino-3-oxobutanoic acid + Coenzyme A  (cytosol)
   Genes: 1116009.3.3577_5.peg or 1116009.3.4220_4.peg
   MetaNetX MNXR69171

16. L-threonine dehydrogenase (THRD), EC 1.1.1.103
   Nicotinamide adenine dinucleotide + L-threonine -> L-2-amino-3-oxobutanoic acid + proton + Nicotinamide adenine dinucleotide - reduced  (cytosol)
   Genes: 1116009.3.4219.peg
   MetaNetX MNXR69968

17. L-Threonine Deaminase (THRD_L), EC 4.3.1.19
   L-threonine -> 2-Oxobutanoate + Ammonium  (cytosol)
   Genes: 1116009.3.3726_2.peg or 1116009.3.4388_3.peg
   KEGG R00996; MetaNetX MNXR104714

18. 3-Phospho-D-glycerateNAD+ 2-oxidoreductase (PGCDr), EC 1.1.1.95
   3-Phospho-D-glycerate + Nicotinamide adenine dinucleotide <-> 3-phosphonatooxypyruvate(3-) + proton + Nicotinamide adenine dinucleotide - reduced  (cytosol)
   Genes: 1116009.3.3430.peg
   MetaNetX MNXR4184

19. Phosphoserine Transaminase (PSERT), EC 2.6.1.52
   3-phosphonatooxypyruvate(3-) + L-glutamate -> 2-Oxoglutarate + O-Phospho-L-serine  (cytosol)
   Genes: 1116009.3.1255_2.peg
   Rhea 14332; KEGG R04173; MetaNetX MNXR103225

20. Phosphoserine Phosphatase (L-Serine) (PSP_L), EC 3.1.3.3
   Water + O-Phospho-L-serine -> hydrogenphosphate + L-serine  (cytosol)
   Genes: 1116009.3.5072_4.peg
   Rhea 21211; KEGG R00582; MetaNetX MNXR103260

21. d_Serine deaminase (SERD_D), EC 4.3.1.18
   D-serine -> Ammonium + Pyruvate  (cytosol)
   Genes: EC2741950_RS14590 or WP_000426426.1
   MetaNetX MNXR84189

Genes: 1116009.3.4047_2.peg, 1116009.3.4558.peg, 1116009.3.4633.peg, 1116009.3.893.peg, EC2741950_RS03320, EC2741950_RS03315, EC2741950_RS09530, EC2741950_RS08445, EC2741950_RS21125, WP_001058802.1, EC2741950_RS24705, WP_000061766.1, EC2741950_RS17340, EC2741950_RS17350, EC2741950_RS17345, EC2741950_RS15255, WP_001028614.1, EC2741950_RS02125, 1116009.3.3057.peg, 1116009.3.3577_5.peg, 1116009.3.4220_4.peg, 1116009.3.4558_1.peg, 1116009.3.893_1.peg, 1116009.3.894_6.peg, 1116009.3.3430.peg, 1116009.3.1255_2.peg, 1116009.3.5072_4.peg, EC2741950_RS14590, WP_000426426.1, 1116009.3.1217.peg, 1116009.3.4219.peg, 1116009.3.3726_2.peg, 1116009.3.4388_3.peg, 1116009.3.895.peg